A KEGG organism pathway
Organism: Limnohabitans sp. MORI2 (Prokaryotes > Bacteria > Betaproteobacteria > Limnohabitans)
Derived from the reference map by orthology, which does not show that the pathway is active here.
Only part of this genome's gene assignments is listed here.

[Reaction sequence 1 (genes listed for only part of it)]
1) 3,4-Dihydroxyphenylacetate => 2-Hydroxy-5-carboxymethylmuconate semialdehyde. 3,4-Dihydroxyphenylacetate + Oxygen <=> 2-Hydroxy-5-carboxymethylmuconate semialdehyde (R03303, EC 1.13.11.15). Catalysed by 3,4-dihydroxyphenylacetate 2,3-dioxygenase: hpcB (LMORI2_08250).
2) 2-Hydroxy-5-carboxymethylmuconate semialdehyde => 5-Carboxymethyl-2-hydroxymuconate. 2-Hydroxy-5-carboxymethylmuconate semialdehyde + NAD+ + H2O <=> 5-Carboxymethyl-2-hydroxymuconate + NADH + H+ (R04418, EC 1.2.1.60). Catalysed by 5-carboxymethyl-2-hydroxymuconic-semialdehyde dehydrogenase: hpaE (LMORI2_08240).
3) 5-Carboxymethyl-2-hydroxymuconate <=> 5-Carboxy-2-oxohept-3-enedioate (R04379, EC 5.3.3.10). Catalysed by 5-carboxymethyl-2-hydroxymuconate isomerase: hpaF (LMORI2_08260).
4) 5-Carboxy-2-oxohept-3-enedioate => 2-Hydroxyhepta-2,4-dienedioate. Reaction R04380.
5) 2-Hydroxyhepta-2,4-dienedioate => 2-Oxohept-3-enedioate. Reaction R04134.

[Further reactions]
- 2-Hydroxymuconate <=> gamma-Oxalocrotonate (R03966, EC 5.3.2.6). Catalysed by 4-oxalocrotonate tautomerase: LMORI2_19600.
- 2-Hydroxy-5-methyl-cis,cis-muconate <=> 2-Oxo-5-methyl-cis-muconate (R05389, EC 5.3.2.6). Catalysed by 4-oxalocrotonate tautomerase: LMORI2_19600.
- 2-Carboxy-2,5-dihydro-5-oxofuran-2-acetate => 2-Oxo-2,3-dihydrofuran-5-acetate. 2-Carboxy-2,5-dihydro-5-oxofuran-2-acetate <=> 2-Oxo-2,3-dihydrofuran-5-acetate + CO2 (R03470, EC 4.1.1.44). Catalysed by 4-carboxymuconolactone decarboxylase: LMORI2_16330.
- 4-Hydroxybenzoate => 3,4-Dihydroxybenzoate. 4-Hydroxybenzoate + Oxygen + NADPH + H+ <=> 3,4-Dihydroxybenzoate + NADP+ + H2O (R01298, EC 1.14.13.2). Catalysed by p-hydroxybenzoate 3-monooxygenase: pobA (LMORI2_10020).

The pathway described above: Degradation of aromatic compounds - Limnohabitans sp. MORI2
KEGG pathway limm01220
Class: Pathway map
